One subsystem of AGORA2 Lactobacillus crispatus FB049 03, a genome-scale metabolic model of Lactobacillus crispatus FB049 03, version 2.01: 6 reactions and 6 genes.
Reactions are grouped by the subsystem they have in other AGORA2 strains.

reaction | equation | compartment | EC | gene rule | PMID
5-Hydroxy-L-Tryptophan Decarboxy-Lyase | 5-hydroxy-L-tryptophan + H+ => CO2 + Serotonin | cytoplasm | 4.1.1.28 | HMPREF9250_RS11545 or WP_005723662.1 | -
5-Hydroxykynurenamine Decarboxy-Lyase | 5-hydroxykynurenine + H+ => 5-Hydroxykynurenamine + CO2 | cytoplasm | 4.1.1.28 | WP_005723662.1 or HMPREF9250_RS11545 | -
Acetyl Coenzyme A C-Acetyltransferase | 2 Acetyl-CoA <=> Acetoacetyl-CoA + CoA | cytoplasm | 2.3.1.9 | HMPREF9250_RS01605 or WP_005728545.1 or HMPREF9250_RS01605 | -
5-(2-Formylethyl)-4,6-dihydroxypicolinate: NADP+ Oxidoreductase | 5-(beta-Formylethyl)-4,6-dihydroxypicolinate + H2O + NADP+ <=> 5-(beta-Carboxyethyl)-4,6-dihydroxypicolinate + 2 H+ + NADPH | cytoplasm | - | WP_005728103.1 or HMPREF9250_RS00400 | -
5-(2-Formylethyl)-4,6-dihydroxypicolinate: NAD+ Oxidoreductase | 5-(beta-Formylethyl)-4,6-dihydroxypicolinate + H2O + NAD+ <=> 5-(beta-Carboxyethyl)-4,6-dihydroxypicolinate + 2 H+ + NADH | cytoplasm | - | HMPREF9250_RS00400 or WP_005728103.1 | -
L-Tryptophan Decarboxy-Lyase | H+ + L-tryptophan => CO2 + Tryptamine | cytoplasm | 4.1.1.28 | HMPREF9250_RS11545 or WP_005723662.1 | -

Genes: HMPREF9250_RS11545, WP_005723662.1, HMPREF9250_RS01605, WP_005728545.1, WP_005728103.1, HMPREF9250_RS00400

Subsystem: Tryptophan metabolism